One subsystem of agita_genomic (mishakula-group/Dechloromonas_agitata_GSM), a genome-scale metabolic model of an organism or community that the file does not name: 5 reactions and 1 gene.

1. glutamine racemase, EC 5.1.1.10, 5.1.1.1
   L-Glutamine-c0 <-> D-Glutamine  (cytosol)
   Genes: NZ_KI912532_1_2564372_2565454

2. serine racemase, EC 5.1.1.10, 5.1.1.1
   L-Serine-c0 <-> D-Serine-c0  (cytosol)
   Genes: NZ_KI912532_1_2564372_2565454

3. ornithine racemase, EC 5.1.1.10, 5.1.1.1
   Ornithine-c0 <-> D-Ornithine-c0  (cytosol)
   Genes: NZ_KI912532_1_2564372_2565454

4. 2-Amino-3-mercaptopropionic acid racemase, EC 5.1.1.10, 5.1.1.1
   L-Cysteine-c0 <-> D-Cysteine-c0  (cytosol)
   Genes: NZ_KI912532_1_2564372_2565454

5. amino-acid racemase, EC 5.1.1.10, 5.1.1.1
   L-Amino acid <-> D-Amino acid  (cytosol)
   Genes: NZ_KI912532_1_2564372_2565454

Subsystem: vancomycin resistance II